# Nucleotide metabolism - Clostridium cellulosi
KEGG pathway ccel01232
Organism: Clostridium cellulosi (Prokaryotes > Bacteria > Clostridia > unclassified Oscillospiraceae)
Projected from a reference pathway through KEGG orthologs, so not all of it need apply to this organism.
Class: Pathway map

## Guanine ribonucleotide biosynthesis, IMP => GDP,GTP (module M00050, complete in this genome)
Step 1: IMP => Xanthosine 5'-phosphate. IMP + NAD+ + H2O <=> Xanthosine 5'-phosphate + NADH + H+ (R01130, EC 1.1.1.205). Catalysed by IMP dehydrogenase: guaB (CCDG5_1923).
Step 2: Xanthosine 5'-phosphate => GMP. ATP + Xanthosine 5'-phosphate + Ammonia <=> AMP + Diphosphate + GMP (R01230, EC 6.3.5.2). Catalysed by GMP synthase (glutamine-hydrolysing): guaA (CCDG5_1273). Alternatively: ATP + Xanthosine 5'-phosphate + L-Glutamine + H2O <=> AMP + Diphosphate + GMP + L-Glutamate (R01231, EC 6.3.5.2). Catalysed by GMP synthase (glutamine-hydrolysing): guaA.
Step 3: GMP <=> GDP. ATP + GMP <=> ADP + GDP (R00332, EC 2.7.4.8). Catalysed by guanylate kinase: CCDG5_1297.
Step 4: GDP <=> GTP. ATP + GDP <=> ADP + GTP (R00330, EC 2.7.4.6). Catalysed by nucleoside-diphosphate kinase: CCDG5_1639.

## Pyrimidine ribonucleotide biosynthesis, UMP => UDP/UTP,CDP/CTP (module M00052, complete in this genome)
Step 1: UMP <=> UDP. ATP + UMP <=> ADP + UDP (R00158, EC 2.7.4.22). Catalysed by uridylate kinase: pyrH (CCDG5_1650).
Step 2: UDP <=> UTP. ATP + UDP <=> ADP + UTP (R00156, EC 2.7.4.6). Catalysed by nucleoside-diphosphate kinase: CCDG5_1639.
Step 3: UTP => CTP. ATP + UTP + Ammonia <=> ADP + Orthophosphate + CTP (R00571, EC 6.3.4.2). Catalysed by CTP synthase: pyrG (CCDG5_1610). Alternatively: ATP + UTP + L-Glutamine + H2O <=> ADP + Orthophosphate + CTP + L-Glutamate (R00573, EC 6.3.4.2). Catalysed by CTP synthase: pyrG.
Step 4: CTP <=> CDP. ATP + CDP <=> ADP + CTP (R00570, EC 2.7.4.6). Catalysed by nucleoside-diphosphate kinase: CCDG5_1639.

## Adenine ribonucleotide biosynthesis, IMP => ADP,ATP (module M00049, complete in this genome)
Step 1: IMP => N6-(1,2-Dicarboxyethyl)-AMP. GTP + IMP + L-Aspartate <=> GDP + Orthophosphate + N6-(1,2-Dicarboxyethyl)-AMP (R01135, EC 6.3.4.4). Catalysed by adenylosuccinate synthase: purA (CCDG5_0892).
Step 2: N6-(1,2-Dicarboxyethyl)-AMP => AMP. N6-(1,2-Dicarboxyethyl)-AMP <=> Fumarate + AMP (R01083, EC 4.3.2.2). Catalysed by adenylosuccinate lyase: ADSL (CCDG5_0037).
Step 3: AMP <=> ADP. ATP + AMP <=> 2 ADP (R00127, EC 2.7.4.3). Catalysed by adenylate kinase: adk (CCDG5_0202).
Step 4: ADP <=> ATP. ATP + NDP <=> ADP + Nucleoside triphosphate (R00331, EC 2.7.4.6). Catalysed by nucleoside-diphosphate kinase: CCDG5_1639.

## Deoxyribonucleotide biosynthesis, ADP/GDP/CDP/UDP => dATP/dGTP/dCTP/dUTP (module M00053, partly present)
Step 1: ADP => dADP. dADP + Thioredoxin disulfide + H2O <=> Thioredoxin + ADP (R02017, EC 1.17.4.1). Catalysed by ribonucleoside-diphosphate reductase alpha chain: CCDG5_0233.
Step 2: dADP <=> dATP. ATP + dADP <=> ADP + dATP (R01137, EC 2.7.4.6). Catalysed by nucleoside-diphosphate kinase: CCDG5_1639.
Step 3: New starting compound: GDP => dGDP. dGDP + Thioredoxin disulfide + H2O <=> GDP + Thioredoxin (R02019, EC 1.17.4.1). Catalysed by ribonucleoside-diphosphate reductase alpha chain: CCDG5_0233.
Step 4: dGDP <=> dGTP. ATP + dGDP <=> ADP + dGTP (R01857, EC 2.7.4.6). Catalysed by nucleoside-diphosphate kinase: CCDG5_1639.
Step 5: New starting compound: CDP => dCDP. dCDP + Thioredoxin disulfide + H2O <=> Thioredoxin + CDP (R02024, EC 1.17.4.1). Catalysed by ribonucleoside-diphosphate reductase alpha chain: CCDG5_0233.
Step 6: dCDP <=> dCTP. ATP + dCDP <=> ADP + dCTP (R02326, EC 2.7.4.6). Catalysed by nucleoside-diphosphate kinase: CCDG5_1639.
Step 7: New starting compound: UDP <=> dUDP. dUDP + Thioredoxin disulfide + H2O <=> Thioredoxin + UDP (R02018, EC 1.17.4.1). Catalysed by ribonucleoside-diphosphate reductase alpha chain: CCDG5_0233.
Step 8: dUDP <=> dUTP. ATP + dUDP <=> ADP + dUTP (R02331, EC 2.7.4.6). Catalysed by nucleoside-diphosphate kinase: CCDG5_1639.

## Pyrimidine deoxyribonucleotide biosynthesis, UDP => dTTP (module M00938, partly present)
Step 1: UDP <=> dUDP. Reaction R02018 (CCDG5_0233), as in step 7 of module M00053.
Step 2: dUDP <=> dUTP. Reaction R02331 (CCDG5_1639), as in step 8 of module M00053.
Step 3: dUTP => dUMP. dUTP + H2O <=> dUMP + Diphosphate (R02100, EC 3.6.1.23). Catalysed by dUTP diphosphatase: CCDG5_0011.
Step 4: dUMP => dTMP. 5,10-Methylenetetrahydrofolate + dUMP + NADPH + H+ <=> Tetrahydrofolate + dTMP + NADP+ (R06613, EC 2.1.1.148). Catalysed by thymidylate synthase (FAD): CCDG5_1027.
Step 5: dTMP => dTDP. Reaction R02094. No gene is listed for this step.
Step 6: dTDP <=> dTTP. ATP + dTDP <=> ADP + dTTP (R02093, EC 2.7.4.6). Catalysed by nucleoside-diphosphate kinase: CCDG5_1639.

## Adenine ribonucleotide degradation, AMP => Urate (module M00958, partly present)
Step 1: AMP => IMP. Reaction R00181. No gene is listed for this step.
Step 2: IMP => Inosine. IMP + H2O <=> Inosine + Orthophosphate (R01126, EC 3.1.3.5). Catalysed by 5'-nucleotidase: CCDG5_0941.
Step 3: From the substrate of step 1: AMP => Adenosine. AMP + H2O <=> Adenosine + Orthophosphate (R00183, EC 3.1.3.5). Catalysed by 5'-nucleotidase: CCDG5_0941.
Step 4: Adenosine => Inosine. Adenosine + H2O <=> Inosine + Ammonia (R01560, EC 3.5.4.4). Catalysed by adenosine deaminase: CCDG5_0954.
Step 5: Inosine <=> Hypoxanthine. Inosine + Orthophosphate <=> Hypoxanthine + alpha-D-Ribose 1-phosphate (R01863, EC 2.4.2.1). Catalysed by purine-nucleoside phosphorylase: punA (CCDG5_0953).
Step 6: Hypoxanthine => Xanthine. Reaction R01768 or R01769. No gene is listed for this step.
Step 7: Xanthine => Urate. Reaction R02103 or R02107. No gene is listed for this step.

## Guanine ribonucleotide degradation, GMP => Urate (module M00959, partly present)
Step 1: GMP => Guanosine. GMP + H2O <=> Guanosine + Orthophosphate (R01227, EC 3.1.3.5). Catalysed by 5'-nucleotidase: CCDG5_0941.
Step 2: Guanosine <=> Guanine. Guanosine + Orthophosphate <=> Guanine + alpha-D-Ribose 1-phosphate (R02147, EC 2.4.2.1). Catalysed by purine-nucleoside phosphorylase: punA.
Step 3: Guanine => Xanthine. Reaction R01676. No gene is listed for this step.
Step 4: Xanthine => Urate. Reaction R02103 or R02107. No gene is listed for this step.

## Further reactions
  Hypoxanthine => IMP. IMP + Diphosphate <=> Hypoxanthine + 5-Phospho-alpha-D-ribose 1-diphosphate (R01132, EC 2.4.2.8). Catalysed by hypoxanthine phosphoribosyltransferase: hprT (CCDG5_0696).
  dGTP => Deoxyguanosine. dGTP + H2O <=> Deoxyguanosine + Triphosphate (R01856, EC 3.1.5.1). Catalysed by dGTPase: CCDG5_1452.
  dGMP => Deoxyguanosine. dGMP + H2O <=> Deoxyguanosine + Orthophosphate (R01968, EC 3.1.3.5, 3.1.3.89). Catalysed by 5'-nucleotidase: CCDG5_0941; 5'-deoxynucleotidase: CCDG5_0105.
  Deoxyguanosine <=> Guanine. Deoxyguanosine + Orthophosphate <=> Guanine + 2-Deoxy-D-ribose 1-phosphate (R01969, EC 2.4.2.1). Catalysed by purine-nucleoside phosphorylase: punA.
  Guanine => GMP. GMP + Diphosphate <=> Guanine + 5-Phospho-alpha-D-ribose 1-diphosphate (R01229, EC 2.4.2.8). Catalysed by hypoxanthine phosphoribosyltransferase: hprT.
  dGMP <=> dGDP. ATP + dGMP <=> ADP + dGDP (R02090, EC 2.7.4.8). Catalysed by guanylate kinase: CCDG5_1297.
  Uracil => UMP. UMP + Diphosphate <=> Uracil + 5-Phospho-alpha-D-ribose 1-diphosphate (R00966, EC 2.4.2.9). Catalysed by uracil phosphoribosyltransferase: upp (CCDG5_1279); pyrimidine operon attenuation protein / uracil phosphoribosyltransferase: CCDG5_1003.
  UMP => Uridine. UMP + H2O <=> Uridine + Orthophosphate (R00963, EC 3.1.3.5). Catalysed by 5'-nucleotidase: CCDG5_0941.
  Uridine => UMP. ATP + Uridine <=> ADP + UMP (R00964, EC 2.7.1.48). Catalysed by uridine kinase: CCDG5_0225.
  Uridine => UMP. GTP + Uridine <=> GDP + UMP (R00968, EC 2.7.1.48). Catalysed by uridine kinase: CCDG5_0225.
  Uridine <=> Uracil. Uridine + Orthophosphate <=> Uracil + alpha-D-Ribose 1-phosphate (R01876, EC 2.4.2.3). Catalysed by uridine phosphorylase: CCDG5_0764, udp (CCDG5_1308).
  CMP => Cytidine. CMP + H2O <=> Cytidine + Orthophosphate (R00511, EC 3.1.3.5). Catalysed by 5'-nucleotidase: CCDG5_0941.
  Cytidine => CMP. ATP + Cytidine <=> ADP + CMP (R00513, EC 2.7.1.213, 2.7.1.48). Catalysed by uridine kinase: CCDG5_0225; nucleoside kinase: CCDG5_0763.
  CMP <=> CDP. ATP + CMP <=> ADP + CDP (R00512, EC 2.7.4.25). Catalysed by CMP/dCMP kinase: cmk (CCDG5_1101).
  Cytidine => CMP. GTP + Cytidine <=> GDP + CMP (R00517, EC 2.7.1.48). Catalysed by uridine kinase: CCDG5_0225.
  Cytidine => Uridine. Cytidine + H2O <=> Uridine + Ammonia (R01878, EC 3.5.4.5). Catalysed by cytidine deaminase: CCDG5_0316.
  dCMP => dUMP. dCMP + H2O <=> dUMP + Ammonia (R01663, EC 3.5.4.12). Catalysed by dCMP deaminase: CCDG5_0315.
  dUMP => Deoxyuridine. dUMP + H2O <=> Deoxyuridine + Orthophosphate (R02102, EC 3.1.3.5, 3.1.3.89). Catalysed by 5'-nucleotidase: CCDG5_0941; 5'-deoxynucleotidase: CCDG5_0105.
  dCMP => Deoxycytidine. dCMP + H2O <=> Deoxycytidine + Orthophosphate (R01664, EC 3.1.3.5, 3.1.3.89). Catalysed by 5'-nucleotidase: CCDG5_0941; 5'-deoxynucleotidase: CCDG5_0105.
  dCMP <=> dCDP. ATP + dCMP <=> ADP + dCDP (R01665, EC 2.7.4.25). Catalysed by CMP/dCMP kinase: cmk.
  Deoxycytidine => Deoxyuridine. Deoxycytidine + H2O <=> Deoxyuridine + Ammonia (R02485, EC 3.5.4.5). Catalysed by cytidine deaminase: CCDG5_0316.
  dTMP => Thymidine. dTMP + H2O <=> Thymidine + Orthophosphate (R01569, EC 3.1.3.5, 3.1.3.89). Catalysed by 5'-nucleotidase: CCDG5_0941; 5'-deoxynucleotidase: CCDG5_0105.
  dTTP => dTMP. dTTP + H2O <=> dTMP + Diphosphate (R11323, EC 3.6.1.9, 3.6.1.-). Catalysed by nucleoside triphosphate diphosphatase: yabN (CCDG5_0227); nucleoside triphosphate pyrophosphatase: CCDG5_0012.
  Inosine <=> IMP. ATP + Inosine <=> ADP + IMP (R01131, EC 2.7.1.73). Catalysed by nucleoside kinase: CCDG5_0763.
  Adenosine <=> Adenine. Adenosine + Orthophosphate <=> Adenine + alpha-D-Ribose 1-phosphate (R01561, EC 2.4.2.1). Catalysed by purine-nucleoside phosphorylase: punA.
  Xanthine => Xanthosine 5'-phosphate. Xanthosine 5'-phosphate + Diphosphate <=> Xanthine + 5-Phospho-alpha-D-ribose 1-diphosphate (R02142, EC 2.4.2.8). Catalysed by hypoxanthine phosphoribosyltransferase: hprT.
  Xanthosine 5'-phosphate => Xanthosine. Xanthosine 5'-phosphate + H2O <=> Xanthosine + Orthophosphate (R02719, EC 3.1.3.5). Catalysed by 5'-nucleotidase: CCDG5_0941.
  Xanthosine <=> Xanthine. Xanthosine + Orthophosphate <=> Xanthine + alpha-D-Ribose 1-phosphate (R02297, EC 2.4.2.1). Catalysed by purine-nucleoside phosphorylase: punA.
  ATP => AMP. ATP + H2O <=> AMP + Diphosphate (R00087, EC 3.6.1.9). Catalysed by nucleoside triphosphate diphosphatase: yabN.
  ATP => dATP. ATP + Formate <=> dATP + CO2 + H2O (R11634, EC 1.1.98.6). Catalysed by ribonucleoside-triphosphate reductase (formate): CCDG5_0937.
  GTP => GMP. GTP + H2O <=> GMP + Diphosphate (R00426, EC 3.6.1.9). Catalysed by nucleoside triphosphate diphosphatase: yabN.
  GTP => dGTP. GTP + Formate <=> dGTP + CO2 + H2O (R11633, EC 1.1.98.6). Catalysed by ribonucleoside-triphosphate reductase (formate): CCDG5_0937.
  UTP => UMP. UTP + H2O <=> UMP + Diphosphate (R00662, EC 3.6.1.9, 3.6.1.-). Catalysed by nucleoside triphosphate diphosphatase: yabN; nucleoside triphosphate pyrophosphatase: CCDG5_0012.
  UTP => dUTP. UTP + Formate <=> dUTP + CO2 + H2O (R11635, EC 1.1.98.6). Catalysed by ribonucleoside-triphosphate reductase (formate): CCDG5_0937.
  CTP => CMP. CTP + H2O <=> CMP + Diphosphate (R00515, EC 3.6.1.9, 3.6.1.-). Catalysed by nucleoside triphosphate diphosphatase: yabN; nucleoside triphosphate pyrophosphatase: CCDG5_0012.
  CTP => dCTP. CTP + Formate <=> dCTP + CO2 + H2O (R11636, EC 1.1.98.6). Catalysed by ribonucleoside-triphosphate reductase (formate): CCDG5_0937.
  Guanosine <=> GMP. ATP + Guanosine <=> ADP + GMP (R01228, EC 2.7.1.73). Catalysed by nucleoside kinase: CCDG5_0763.
  XTP => Xanthosine 5'-phosphate. XTP + H2O <=> Xanthosine 5'-phosphate + Diphosphate (R02720, EC 3.6.1.66). Catalysed by XTP/dITP diphosphohydrolase: CCDG5_0472.
  dIDP <=> dITP. ATP + dIDP <=> ADP + dITP (R03530, EC 2.7.4.6). Catalysed by nucleoside-diphosphate kinase: CCDG5_1639.
  dITP => 2'-Deoxyinosine 5'-phosphate. dITP + H2O <=> 2'-Deoxyinosine 5'-phosphate + Diphosphate (R03531, EC 3.6.1.66). Catalysed by XTP/dITP diphosphohydrolase: CCDG5_0472.
  2'-Deoxyinosine 5'-phosphate => Deoxyinosine. 2'-Deoxyinosine 5'-phosphate + H2O <=> Deoxyinosine + Orthophosphate (R12958, EC 3.1.3.5, 3.1.3.89). Catalysed by 5'-nucleotidase: CCDG5_0941; 5'-deoxynucleotidase: CCDG5_0105.
  Deoxyinosine <=> Hypoxanthine. Deoxyinosine + Orthophosphate <=> Hypoxanthine + 2-Deoxy-D-ribose 1-phosphate (R02748, EC 2.4.2.1). Catalysed by purine-nucleoside phosphorylase: punA.
  IDP <=> ITP. ATP + IDP <=> ADP + ITP (R00722, EC 2.7.4.6). Catalysed by nucleoside-diphosphate kinase: CCDG5_1639.
  dAMP <=> dADP. ATP + dAMP <=> ADP + dADP (R01547, EC 2.7.4.3). Catalysed by adenylate kinase: adk.
  dAMP => Deoxyadenosine. dAMP + H2O <=> Deoxyadenosine + Orthophosphate (R02088, EC 3.1.3.5, 3.1.3.89). Catalysed by 5'-nucleotidase: CCDG5_0941; 5'-deoxynucleotidase: CCDG5_0105.
  Deoxyadenosine => Deoxyinosine. Deoxyadenosine + H2O <=> Deoxyinosine + Ammonia (R02556, EC 3.5.4.4). Catalysed by adenosine deaminase: CCDG5_0954.
  Deoxyadenosine <=> Adenine. Deoxyadenosine + Orthophosphate <=> Adenine + 2-Deoxy-D-ribose 1-phosphate (R02557, EC 2.4.2.1). Catalysed by purine-nucleoside phosphorylase: punA.

## Modules complete in this genome
  Adenine ribonucleotide biosynthesis, IMP => ADP,ATP (M00049)
  Guanine ribonucleotide biosynthesis, IMP => GDP,GTP (M00050)
  Pyrimidine ribonucleotide biosynthesis, UMP => UDP/UTP,CDP/CTP (M00052)
